modelSCE_HSA (edkerk/pcSecYeastSpecies): Reactions with no subsystem (part 54 of 132)
Organism: Saccharomyces cerevisiae S288C
21267 reactions and 874 genes.

10257. r_YOR323C_subunit_degradation
   592 H2O + 592 ATP + YOR323C_subunit → 592 H+ + 592 phosphate + 29 L-glutamate + 7 L-methionine + 44 L-alanine + 15 L-glutamine + 592 ADP + 37 L-aspartate + 34 L-glycine + 15 L-arginine + 20 L-asparagine + 29 L-serine + 3 L-cysteine + 9 L-histidine + 33 L-isoleucine + 9 L-proline + 28 L-threonine + 3 L-tryptophan + 11 L-tyrosine + 44 L-leucine + 39 L-lysine + 15 L-phenylalanine + 33 L-valine  (cytoplasm)

10258. r_YOR334W_subunit_degradation
   611 H2O + 611 ATP + YOR334W_subunit → 611 H+ + 611 phosphate + 23 L-glutamate + 14 L-methionine + 20 L-alanine + 12 L-glutamine + 611 ADP + 24 L-aspartate + 8 L-glycine + 21 L-arginine + 39 L-asparagine + 50 L-serine + 6 L-cysteine + 5 L-histidine + 38 L-isoleucine + 14 L-proline + 30 L-threonine + 6 L-tryptophan + 16 L-tyrosine + 58 L-leucine + 44 L-lysine + 22 L-phenylalanine + 21 L-valine  (cytoplasm)

10259. r_YOR374W_subunit_degradation
   674 H2O + 674 ATP + YOR374W_subunit → 674 H+ + 674 phosphate + 33 L-glutamate + 9 L-methionine + 43 L-alanine + 16 L-glutamine + 674 ADP + 26 L-aspartate + 45 L-glycine + 18 L-arginine + 27 L-asparagine + 37 L-serine + 5 L-cysteine + 8 L-histidine + 43 L-isoleucine + 21 L-proline + 30 L-threonine + 5 L-tryptophan + 18 L-tyrosine + 36 L-leucine + 38 L-lysine + 23 L-phenylalanine + 39 L-valine  (cytoplasm)

10260. r_YOR375C_subunit_degradation
   590 H2O + 590 ATP + YOR375C_subunit → 590 H+ + 590 phosphate + 36 L-glutamate + 9 L-methionine + 35 L-alanine + 21 L-glutamine + 590 ADP + 17 L-aspartate + 48 L-glycine + 19 L-arginine + 20 L-asparagine + 38 L-serine + 6 L-cysteine + 4 L-histidine + 29 L-isoleucine + 15 L-proline + 22 L-threonine + 6 L-tryptophan + 19 L-tyrosine + 28 L-leucine + 28 L-lysine + 18 L-phenylalanine + 37 L-valine  (cytoplasm)

10261. r_YOR381W_SP_degradation
   26 H2O + 26 ATP + YOR381W_sp → 26 H+ + 26 phosphate + L-methionine + 2 L-alanine + 26 ADP + 2 L-glycine + 3 L-serine + 3 L-cysteine + L-isoleucine + L-tryptophan + L-tyrosine + 5 L-leucine + L-valine  (cytoplasm)

10262. r_YOR384W_SP_degradation
   24 H2O + 24 ATP + YOR384W_sp → 24 H+ + 24 phosphate + L-methionine + 3 L-alanine + 24 ADP + L-glycine + L-arginine + L-serine + L-proline + L-tyrosine + 7 L-leucine + L-phenylalanine + 2 L-valine  (cytoplasm)

10263. r_YPL015C_subunit_degradation
   464 H2O + 464 ATP + YPL015C_subunit → 464 H+ + 464 phosphate + 27 L-glutamate + 6 L-methionine + 22 L-alanine + 15 L-glutamine + 464 ADP + 26 L-aspartate + 21 L-glycine + 11 L-arginine + 12 L-asparagine + 29 L-serine + 7 L-cysteine + 12 L-histidine + 16 L-isoleucine + 20 L-proline + 14 L-threonine + 3 L-tryptophan + 9 L-tyrosine + 34 L-leucine + 30 L-lysine + 19 L-phenylalanine + 25 L-valine  (cytoplasm)

10264. r_YPL040C_subunit_degradation
   1302 H2O + 1302 ATP + YPL040C_subunit → 1302 H+ + 1302 phosphate + 67 L-glutamate + 16 L-methionine + 42 L-alanine + 49 L-glutamine + 1302 ADP + 52 L-aspartate + 47 L-glycine + 46 L-arginine + 51 L-asparagine + 79 L-serine + 14 L-cysteine + 34 L-histidine + 72 L-isoleucine + 41 L-proline + 52 L-threonine + 18 L-tryptophan + 42 L-tyrosine + 119 L-leucine + 79 L-lysine + 38 L-phenylalanine + 45 L-valine  (cytoplasm)

10265. r_YPL053C_SP_degradation
   27 H2O + 27 ATP + YPL053C_sp → 27 H+ + 27 phosphate + L-methionine + L-alanine + 27 ADP + L-arginine + 2 L-serine + L-histidine + 2 L-isoleucine + 5 L-leucine + 2 L-lysine + 3 L-phenylalanine + 3 L-valine  (cytoplasm)

10266. r_YPL057C_SP_degradation
   27 H2O + 27 ATP + YPL057C_sp → 27 H+ + 27 phosphate + L-glutamate + L-methionine + 27 ADP + L-arginine + L-asparagine + L-serine + L-cysteine + 4 L-isoleucine + 2 L-tyrosine + 6 L-leucine + 2 L-lysine + L-phenylalanine  (cytoplasm)

10267. r_YPL059W_subunit_degradation
   195 H2O + 195 ATP + YPL059W_subunit → 195 H+ + 195 phosphate + 18 L-glutamate + 5 L-methionine + 12 L-alanine + 4 L-glutamine + 195 ADP + 6 L-aspartate + 9 L-glycine + 9 L-arginine + 5 L-asparagine + 8 L-serine + 2 L-cysteine + 10 L-isoleucine + 11 L-proline + 7 L-threonine + L-tryptophan + 4 L-tyrosine + 15 L-leucine + 9 L-lysine + 9 L-phenylalanine + 7 L-valine  (cytoplasm)

10268. r_YPL076W_SP_degradation
   27 H2O + 27 ATP + YPL076W_sp → 27 H+ + 27 phosphate + L-glutamate + L-methionine + L-glutamine + 27 ADP + L-aspartate + 2 L-arginine + L-asparagine + L-serine + 2 L-proline + 2 L-threonine + 2 L-tryptophan + 2 L-tyrosine + 3 L-leucine + 2 L-lysine  (cytoplasm)

10269. r_YPL078C_subunit_degradation
   317 H2O + 317 ATP + YPL078C_subunit → 317 H+ + 317 phosphate + 18 L-glutamate + 7 L-methionine + 23 L-alanine + 13 L-glutamine + 317 ADP + 9 L-aspartate + 10 L-glycine + 11 L-arginine + 10 L-asparagine + 26 L-serine + L-cysteine + 2 L-histidine + 13 L-isoleucine + 6 L-proline + 11 L-threonine + L-tryptophan + 6 L-tyrosine + 27 L-leucine + 21 L-lysine + 7 L-phenylalanine + 23 L-valine  (cytoplasm)

10270. r_YPL092W_SP_degradation
   27 H2O + 27 ATP + YPL092W_sp → 27 H+ + 27 phosphate + 4 L-methionine + 2 L-alanine + L-glutamine + 27 ADP + L-aspartate + L-arginine + L-asparagine + L-proline + L-threonine + L-tryptophan + 2 L-leucine + 3 L-phenylalanine + 3 L-valine  (cytoplasm)

10271. r_YPL096C_A_SP_degradation
   27 H2O + 27 ATP + YPL096C_A_sp → 27 H+ + 27 phosphate + L-methionine + L-glutamine + 27 ADP + L-aspartate + 2 L-glycine + 2 L-arginine + 2 L-serine + L-isoleucine + L-proline + L-threonine + L-tyrosine + 4 L-leucine + 2 L-phenylalanine + 2 L-valine  (cytoplasm)

10272. r_YPL097W_subunit_degradation
   639 H2O + 639 ATP + YPL097W_subunit → 639 H+ + 639 phosphate + 20 L-glutamate + 8 L-methionine + 23 L-alanine + 22 L-glutamine + 639 ADP + 29 L-aspartate + 34 L-glycine + 28 L-arginine + 29 L-asparagine + 43 L-serine + 7 L-cysteine + 8 L-histidine + 35 L-isoleucine + 16 L-proline + 25 L-threonine + 3 L-tryptophan + 19 L-tyrosine + 55 L-leucine + 34 L-lysine + 22 L-phenylalanine + 33 L-valine  (cytoplasm)

10273. r_YPL104W_subunit_degradation
   855 H2O + 855 ATP + YPL104W_subunit → 855 H+ + 855 phosphate + 46 L-glutamate + 16 L-methionine + 35 L-alanine + 23 L-glutamine + 855 ADP + 39 L-aspartate + 32 L-glycine + 34 L-arginine + 37 L-asparagine + 45 L-serine + 8 L-cysteine + 12 L-histidine + 43 L-isoleucine + 34 L-proline + 30 L-threonine + 5 L-tryptophan + 22 L-tyrosine + 62 L-leucine + 61 L-lysine + 39 L-phenylalanine + 36 L-valine  (cytoplasm)

10274. r_YPL111W_subunit_degradation
   432 H2O + 432 ATP + YPL111W_subunit → 432 H+ + 432 phosphate + 20 L-glutamate + 11 L-methionine + 26 L-alanine + 4 L-glutamine + 432 ADP + 21 L-aspartate + 35 L-glycine + 8 L-arginine + 13 L-asparagine + 22 L-serine + 6 L-cysteine + 10 L-histidine + 21 L-isoleucine + 18 L-proline + 16 L-threonine + 3 L-tryptophan + 11 L-tyrosine + 35 L-leucine + 22 L-lysine + 6 L-phenylalanine + 26 L-valine  (cytoplasm)

10275. r_YPL132W_subunit_degradation
   390 H2O + 390 ATP + YPL132W_subunit → 390 H+ + 390 phosphate + 17 L-glutamate + 6 L-methionine + 32 L-alanine + 9 L-glutamine + 390 ADP + 20 L-aspartate + 11 L-glycine + 22 L-arginine + 10 L-asparagine + 20 L-serine + 5 L-cysteine + 4 L-histidine + 24 L-isoleucine + 16 L-proline + 14 L-threonine + 2 L-tryptophan + 11 L-tyrosine + 22 L-leucine + 20 L-lysine + 20 L-phenylalanine + 16 L-valine  (cytoplasm)

10276. r_YPL134C_subunit_degradation
   403 H2O + 403 ATP + YPL134C_subunit → 403 H+ + 403 phosphate + 12 L-glutamate + 9 L-methionine + 25 L-alanine + 10 L-glutamine + 403 ADP + 9 L-aspartate + 26 L-glycine + 13 L-arginine + 11 L-asparagine + 16 L-serine + 2 L-cysteine + 4 L-histidine + 19 L-isoleucine + 16 L-proline + 20 L-threonine + 3 L-tryptophan + 11 L-tyrosine + 28 L-leucine + 27 L-lysine + 19 L-phenylalanine + 31 L-valine  (cytoplasm)

10277. r_YPL135W_subunit_degradation
   214 H2O + 214 ATP + YPL135W_subunit → 214 H+ + 214 phosphate + 6 L-glutamate + 9 L-methionine + 16 L-alanine + 2 L-glutamine + 214 ADP + 8 L-aspartate + 10 L-glycine + 8 L-arginine + 6 L-asparagine + 12 L-serine + 3 L-cysteine + 4 L-histidine + 11 L-isoleucine + 10 L-proline + 11 L-threonine + 4 L-tyrosine + 15 L-leucine + 15 L-lysine + 3 L-phenylalanine + 13 L-valine  (cytoplasm)

10278. r_YPL148C_subunit_degradation
   224 H2O + 224 ATP + YPL148C_subunit → 224 H+ + 224 phosphate + 11 L-glutamate + 5 L-methionine + 9 L-alanine + 5 L-glutamine + 224 ADP + 8 L-aspartate + 8 L-glycine + 8 L-arginine + 6 L-asparagine + 12 L-serine + 6 L-cysteine + 7 L-histidine + 8 L-isoleucine + 8 L-proline + 8 L-threonine + L-tryptophan + 9 L-tyrosine + 20 L-leucine + 15 L-lysine + 10 L-phenylalanine + 10 L-valine  (cytoplasm)

10279. r_YPL172C_subunit_degradation
   600 H2O + 600 ATP + YPL172C_subunit → 600 H+ + 600 phosphate + 11 L-glutamate + 16 L-methionine + 38 L-alanine + 15 L-glutamine + 600 ADP + 12 L-aspartate + 29 L-glycine + 24 L-arginine + 29 L-asparagine + 32 L-serine + 7 L-cysteine + 12 L-histidine + 31 L-isoleucine + 24 L-proline + 32 L-threonine + 12 L-tryptophan + 21 L-tyrosine + 46 L-leucine + 27 L-lysine + 21 L-phenylalanine + 24 L-valine  (cytoplasm)

10280. r_YPL188W_subunit_degradation
   538 H2O + 538 ATP + YPL188W_subunit → 538 H+ + 538 phosphate + 17 L-glutamate + 6 L-methionine + 14 L-alanine + 14 L-glutamine + 538 ADP + 23 L-aspartate + 23 L-glycine + 19 L-arginine + 25 L-asparagine + 40 L-serine + 4 L-cysteine + 13 L-histidine + 29 L-isoleucine + 28 L-proline + 29 L-threonine + 4 L-tryptophan + 9 L-tyrosine + 40 L-leucine + 28 L-lysine + 19 L-phenylalanine + 31 L-valine  (cytoplasm)

10281. r_YPL189W_SP_degradation
   27 H2O + 27 ATP + YPL189W_sp → 27 H+ + 27 phosphate + 2 L-methionine + L-alanine + L-glutamine + 27 ADP + L-aspartate + L-arginine + 4 L-serine + L-cysteine + L-histidine + 2 L-isoleucine + L-tryptophan + 2 L-leucine + 2 L-phenylalanine + 2 L-valine  (cytoplasm)

10282. r_YPL206C_subunit_degradation
   417 H2O + 417 ATP + YPL206C_subunit → 417 H+ + 417 phosphate + 15 L-glutamate + 11 L-methionine + 19 L-alanine + 4 L-glutamine + 417 ADP + 20 L-aspartate + 15 L-glycine + 12 L-arginine + 9 L-asparagine + 16 L-serine + 6 L-cysteine + 10 L-histidine + 26 L-isoleucine + 9 L-proline + 19 L-threonine + 11 L-tryptophan + 9 L-tyrosine + 38 L-leucine + 29 L-lysine + 18 L-phenylalanine + 26 L-valine  (cytoplasm)

10283. r_YPL212C_subunit_degradation
   707 H2O + 707 ATP + YPL212C_subunit → 707 H+ + 707 phosphate + 51 L-glutamate + 13 L-methionine + 43 L-alanine + 20 L-glutamine + 707 ADP + 36 L-aspartate + 30 L-glycine + 27 L-arginine + 26 L-asparagine + 33 L-serine + 5 L-cysteine + 9 L-histidine + 36 L-isoleucine + 29 L-proline + 18 L-threonine + 4 L-tryptophan + 21 L-tyrosine + 32 L-leucine + 63 L-lysine + 26 L-phenylalanine + 23 L-valine  (cytoplasm)

10284. r_YPL221W_SP_degradation
   27 H2O + 27 ATP + YPL221W_sp → 27 H+ + 27 phosphate + L-methionine + 2 L-alanine + L-glutamine + 27 ADP + 3 L-cysteine + L-isoleucine + L-proline + 2 L-threonine + L-tryptophan + 5 L-leucine + 4 L-valine  (cytoplasm)

10285. r_YPL227C_SP_degradation
   27 H2O + 27 ATP + YPL227C_sp → 27 H+ + 27 phosphate + L-glutamate + L-methionine + 2 L-alanine + 27 ADP + 3 L-arginine + 2 L-asparagine + L-isoleucine + 2 L-threonine + 4 L-leucine + 3 L-phenylalanine + 2 L-valine  (cytoplasm)

10286. r_YPL234C_SP_degradation
   27 H2O + 27 ATP + YPL234C_sp → 27 H+ + 27 phosphate + L-methionine + 4 L-alanine + L-glutamine + 27 ADP + L-glycine + L-asparagine + 2 L-serine + L-isoleucine + 2 L-proline + L-threonine + 2 L-tyrosine + 2 L-leucine + 3 L-phenylalanine  (cytoplasm)

10287. r_YPL244C_SP_degradation
   27 H2O + 27 ATP + YPL244C_sp → 27 H+ + 27 phosphate + L-methionine + 3 L-alanine + 27 ADP + 2 L-glycine + 3 L-serine + L-cysteine + 3 L-isoleucine + 3 L-threonine + L-tyrosine + 2 L-leucine + L-phenylalanine + L-valine  (cytoplasm)

10288. r_YPL252C_subunit_degradation
   223 H2O + 223 ATP + YPL252C_subunit → 223 H+ + 223 phosphate + 10 L-glutamate + 6 L-methionine + 10 L-alanine + 4 L-glutamine + 223 ADP + 13 L-aspartate + 12 L-glycine + 8 L-arginine + 8 L-asparagine + 12 L-serine + 6 L-cysteine + 6 L-histidine + 11 L-isoleucine + 8 L-proline + 17 L-threonine + 4 L-tyrosine + 18 L-leucine + 9 L-lysine + 5 L-phenylalanine + 6 L-valine  (cytoplasm)

10289. r_YPL268W_subunit_degradation
   1129 H2O + 1129 ATP + YPL268W_subunit → 1129 H+ + 1129 phosphate + 53 L-glutamate + 20 L-methionine + 32 L-alanine + 39 L-glutamine + 1129 ADP + 45 L-aspartate + 34 L-glycine + 48 L-arginine + 48 L-asparagine + 77 L-serine + 13 L-cysteine + 25 L-histidine + 69 L-isoleucine + 33 L-proline + 50 L-threonine + 9 L-tryptophan + 28 L-tyrosine + 84 L-leucine + 73 L-lysine + 47 L-phenylalanine + 43 L-valine  (cytoplasm)

10290. r_YPL271W_subunit_degradation
   80 H2O + 80 ATP + YPL271W_subunit → 80 H+ + 80 phosphate + 2 L-glutamate + 2 L-methionine + 11 L-alanine + 4 L-glutamine + 80 ADP + L-aspartate + 2 L-glycine + 3 L-arginine + 3 L-asparagine + 7 L-serine + 3 L-isoleucine + 2 L-proline + 7 L-threonine + L-tryptophan + 4 L-tyrosine + 4 L-leucine + 4 L-lysine + L-phenylalanine + 2 L-valine  (cytoplasm)

10291. r_YPR001W_subunit_degradation
   631 H2O + 631 ATP + YPR001W_subunit → 631 H+ + 631 phosphate + 27 L-glutamate + 17 L-methionine + 28 L-alanine + 17 L-glutamine + 631 ADP + 16 L-aspartate + 40 L-glycine + 21 L-arginine + 29 L-asparagine + 41 L-serine + 7 L-cysteine + 13 L-histidine + 32 L-isoleucine + 24 L-proline + 26 L-threonine + 6 L-tryptophan + 12 L-tyrosine + 63 L-leucine + 28 L-lysine + 19 L-phenylalanine + 21 L-valine  (cytoplasm)

10292. r_YPR006C_subunit_degradation
   747 H2O + 747 ATP + YPR006C_subunit → 747 H+ + 747 phosphate + 41 L-glutamate + 18 L-methionine + 40 L-alanine + 19 L-glutamine + 747 ADP + 31 L-aspartate + 32 L-glycine + 26 L-arginine + 24 L-asparagine + 56 L-serine + 6 L-cysteine + 13 L-histidine + 28 L-isoleucine + 21 L-proline + 35 L-threonine + 12 L-tryptophan + 16 L-tyrosine + 50 L-leucine + 46 L-lysine + 29 L-phenylalanine + 33 L-valine  (cytoplasm)

10293. r_YPR011C_subunit_degradation
   423 H2O + 423 ATP + YPR011C_subunit → 423 H+ + 423 phosphate + 14 L-glutamate + 3 L-methionine + 22 L-alanine + 15 L-glutamine + 423 ADP + 7 L-aspartate + 30 L-glycine + 19 L-arginine + 17 L-asparagine + 30 L-serine + 5 L-cysteine + 2 L-histidine + 15 L-isoleucine + 11 L-proline + 18 L-threonine + 6 L-tryptophan + 15 L-tyrosine + 35 L-leucine + 15 L-lysine + 15 L-phenylalanine + 33 L-valine  (cytoplasm)

10294. r_YPR020W_subunit_degradation
   149 H2O + 149 ATP + YPR020W_subunit → 149 H+ + 149 phosphate + 5 L-glutamate + 2 L-methionine + 6 L-alanine + 7 L-glutamine + 149 ADP + 10 L-glycine + 3 L-arginine + 6 L-asparagine + 11 L-serine + L-cysteine + 2 L-histidine + 8 L-isoleucine + 3 L-proline + 3 L-threonine + 10 L-tyrosine + 16 L-leucine + 13 L-lysine + 3 L-phenylalanine + 7 L-valine  (cytoplasm)

10295. r_YPR021C_subunit_degradation
   1172 H2O + 1172 ATP + YPR021C_subunit → 1172 H+ + 1172 phosphate + 45 L-glutamate + 13 L-methionine + 42 L-alanine + 38 L-glutamine + 1172 ADP + 67 L-aspartate + 44 L-glycine + 41 L-arginine + 76 L-asparagine + 68 L-serine + 8 L-cysteine + 18 L-histidine + 64 L-isoleucine + 23 L-proline + 38 L-threonine + 3 L-tryptophan + 42 L-tyrosine + 98 L-leucine + 74 L-lysine + 67 L-phenylalanine + 34 L-valine  (cytoplasm)

10296. r_YPR026W_SP_degradation
   27 H2O + 27 ATP + YPR026W_sp → 27 H+ + 27 phosphate + L-glutamate + L-methionine + 2 L-alanine + 27 ADP + 2 L-arginine + 4 L-asparagine + 4 L-serine + L-isoleucine + L-tryptophan + L-tyrosine + 2 L-leucine + L-lysine + L-phenylalanine  (cytoplasm)

10297. r_YPR047W_subunit_degradation
   609 H2O + 609 ATP + YPR047W_subunit → 609 H+ + 609 phosphate + 34 L-glutamate + 14 L-methionine + 13 L-alanine + 12 L-glutamine + 609 ADP + 32 L-aspartate + 19 L-glycine + 28 L-arginine + 27 L-asparagine + 32 L-serine + 6 L-cysteine + 14 L-histidine + 35 L-isoleucine + 20 L-proline + 28 L-threonine + 10 L-tryptophan + 15 L-tyrosine + 43 L-leucine + 40 L-lysine + 19 L-phenylalanine + 29 L-valine  (cytoplasm)

10298. r_YPR058W_subunit_degradation
   399 H2O + 399 ATP + YPR058W_subunit → 399 H+ + 399 phosphate + 14 L-glutamate + 10 L-methionine + 27 L-alanine + 12 L-glutamine + 399 ADP + 9 L-aspartate + 31 L-glycine + 16 L-arginine + 13 L-asparagine + 16 L-serine + 5 L-cysteine + 7 L-histidine + 14 L-isoleucine + 16 L-proline + 23 L-threonine + 2 L-tryptophan + 7 L-tyrosine + 35 L-leucine + 17 L-lysine + 16 L-phenylalanine + 18 L-valine  (cytoplasm)

10299. r_YPR060C_subunit_degradation
   332 H2O + 332 ATP + YPR060C_subunit → 332 H+ + 332 phosphate + 27 L-glutamate + 4 L-methionine + 11 L-alanine + 5 L-glutamine + 332 ADP + 14 L-aspartate + 8 L-glycine + 15 L-arginine + 13 L-asparagine + 17 L-serine + 2 L-cysteine + 4 L-histidine + 27 L-isoleucine + 16 L-proline + 11 L-threonine + L-tryptophan + 10 L-tyrosine + 20 L-leucine + 23 L-lysine + 14 L-phenylalanine + 15 L-valine  (cytoplasm)

10300. r_YPR062W_subunit_degradation
   205 H2O + 205 ATP + YPR062W_subunit → 205 H+ + 205 phosphate + 13 L-glutamate + 8 L-methionine + 6 L-alanine + 5 L-glutamine + 205 ADP + 10 L-aspartate + 21 L-glycine + 7 L-arginine + 6 L-asparagine + 6 L-serine + 6 L-cysteine + 3 L-histidine + 10 L-isoleucine + 4 L-proline + 9 L-threonine + 2 L-tryptophan + 6 L-tyrosine + 9 L-leucine + 13 L-lysine + 4 L-phenylalanine + 11 L-valine  (cytoplasm)

10301. r_YPR069C_subunit_degradation
   380 H2O + 380 ATP + YPR069C_subunit → 380 H+ + 380 phosphate + 26 L-glutamate + 8 L-methionine + 19 L-alanine + 10 L-glutamine + 380 ADP + 17 L-aspartate + 14 L-glycine + 7 L-arginine + 9 L-asparagine + 17 L-serine + 4 L-cysteine + 10 L-histidine + 20 L-isoleucine + 14 L-proline + 20 L-threonine + 5 L-tryptophan + 12 L-tyrosine + 23 L-leucine + 24 L-lysine + 12 L-phenylalanine + 23 L-valine  (cytoplasm)

10302. r_YPR113W_subunit_degradation
   286 H2O + 286 ATP + YPR113W_subunit → 286 H+ + 286 phosphate + 6 L-glutamate + 9 L-methionine + 19 L-alanine + 7 L-glutamine + 286 ADP + 8 L-aspartate + 11 L-glycine + 7 L-arginine + 11 L-asparagine + 19 L-serine + 5 L-cysteine + 6 L-histidine + 8 L-isoleucine + 5 L-proline + 18 L-threonine + 4 L-tryptophan + 13 L-tyrosine + 25 L-leucine + 12 L-lysine + 13 L-phenylalanine + 15 L-valine  (cytoplasm)

10303. r_YPR121W_SP_degradation
   24 H2O + 24 ATP + YPR121W_sp → 24 H+ + 24 phosphate + L-methionine + L-alanine + 24 ADP + 2 L-glycine + L-arginine + 2 L-cysteine + 2 L-isoleucine + L-proline + 2 L-threonine + 4 L-leucine + 2 L-phenylalanine + L-valine  (cytoplasm)

10304. r_YPR138C_SP_degradation
   27 H2O + 27 ATP + YPR138C_sp → 27 H+ + 27 phosphate + L-glutamate + 2 L-methionine + 2 L-alanine + 27 ADP + 2 L-aspartate + 2 L-glycine + L-arginine + 2 L-serine + L-histidine + 3 L-threonine + L-tryptophan + L-tyrosine + L-leucine + L-phenylalanine + L-valine  (cytoplasm)

10305. r_YPR139C_SP_degradation
   27 H2O + 27 ATP + YPR139C_sp → 27 H+ + 27 phosphate + L-glutamate + L-methionine + L-alanine + 27 ADP + L-aspartate + 2 L-glycine + L-arginine + 3 L-asparagine + L-isoleucine + 2 L-proline + 3 L-threonine + L-tryptophan + L-tyrosine + L-leucine + L-lysine + L-phenylalanine  (cytoplasm)

10306. r_YPR140W_subunit_degradation
   495 H2O + 495 ATP + YPR140W_subunit → 495 H+ + 495 phosphate + 27 L-glutamate + 10 L-methionine + 17 L-alanine + 7 L-glutamine + 495 ADP + 23 L-aspartate + 19 L-glycine + 28 L-arginine + 17 L-asparagine + 31 L-serine + 2 L-cysteine + 6 L-histidine + 18 L-isoleucine + 27 L-proline + 18 L-threonine + 10 L-tryptophan + 12 L-tyrosine + 40 L-leucine + 26 L-lysine + 23 L-phenylalanine + 21 L-valine  (cytoplasm)

10307. r_YPR159W_SP_degradation
   27 H2O + 27 ATP + YPR159W_sp → 27 H+ + 27 phosphate + L-glutamate + L-methionine + 27 ADP + 2 L-aspartate + L-glycine + L-arginine + 3 L-asparagine + 2 L-serine + L-histidine + L-proline + 4 L-threonine + 3 L-leucine + L-phenylalanine  (cytoplasm)

10308. r_YPR191W_subunit_degradation
   478 H2O + 478 ATP + YPR191W_subunit → 478 H+ + 478 phosphate + 21 L-glutamate + 2 L-methionine + 35 L-alanine + 9 L-glutamine + 478 ADP + 25 L-aspartate + 20 L-glycine + 16 L-arginine + 18 L-asparagine + 32 L-serine + L-cysteine + 3 L-histidine + 12 L-isoleucine + 12 L-proline + 19 L-threonine + 15 L-tyrosine + 47 L-leucine + 31 L-lysine + 18 L-phenylalanine + 33 L-valine  (cytoplasm)

10309. sec_SRC_complex_formation
   YDR292C_folding + YKL154W_folding → sec_SRC_complex  (endoplasmic reticulum membrane)

10310. sec_SEC61C_complex_formation
   YER087C_B_folding + YLR378C_folding + YDR086C_folding → sec_SEC61C_complex  (endoplasmic reticulum membrane)

10311. sec_SSH1C_complex_formation
   YDR086C_folding + YER019C_A_folding + YBR283C_folding → sec_SSH1C_complex  (endoplasmic reticulum membrane)

10312. sec_SPC_complex_formation
   YIR022W_folding + YJR010C_A_folding + YML055W_folding + YLR066W_folding → sec_SPC_complex  (endoplasmic reticulum membrane)

10313. sec_Get1_Get2_complex_formation
   2 YGL020C_folding + 2 YER083C_folding → sec_Get1_Get2_complex  (endoplasmic reticulum membrane)

10314. sec_GPIR_complex_formation
   2 YLR088W_folding + 2 YDR331W_folding + 2 YHR188C_folding + 2 YDR434W_folding + 2 YLR459W_folding → sec_GPIR_complex  (endoplasmic reticulum membrane)

10315. sec_Bst1p_complex_formation
   YFL025C_folding → sec_Bst1p_complex  (endoplasmic reticulum membrane)

10316. sec_Per1p_complex_formation
   YCR044C_folding → sec_Per1p_complex  (endoplasmic reticulum membrane)

10317. sec_Gup1p_complex_formation
   YGL084C_folding → sec_Gup1p_complex  (endoplasmic reticulum membrane)

10318. sec_Cwh43p_Gpi7p_Mcd4p_complex_formation
   YKL165C_folding + YJL062W_folding + YCR017C_folding → sec_Cwh43p_Gpi7p_Mcd4p_complex  (endoplasmic reticulum membrane)

10319. sec_Ted1p_complex_formation
   YIL039W_folding → sec_Ted1p_complex  (endoplasmic reticulum membrane)

10320. sec_Pmt2p_Pmt5p_Pmt1p_Pmt6p_Pmt4p_Pmt3p_complex_formation
   YAL023C_folding + YDL095W_folding + YDL093W_folding + YJR143C_folding + YOR321W_folding + YGR199W_folding → sec_Pmt2p_Pmt5p_Pmt1p_Pmt6p_Pmt4p_Pmt3p_complex  (endoplasmic reticulum membrane)

10321. sec_Cwh41p_complex_formation
   YGL027C_folding → sec_Cwh41p_complex  (endoplasmic reticulum membrane)

10322. sec_Mns1p_complex_formation
   YJR131W_folding → sec_Mns1p_complex  (endoplasmic reticulum membrane)

10323. sec_Cue1p_Ubc6p_Ubc7p_Yos9p_Hrd1p_Hrd3p_Der1p_Usa1p_complex_formation
   YMR264W_folding + YMR022W_folding + 2 YDR057W_folding + YLR207W_folding + 2 YOL013C_folding + YER100W_folding + YBR201W_folding + YML029W_folding → sec_Cue1p_Ubc6p_Ubc7p_Yos9p_Hrd1p_Hrd3p_Der1p_Usa1p_complex  (endoplasmic reticulum membrane)

10324. sec_Cue1p_Ubc6p_Ubc7p_Doa10p_complex_formation
   YMR264W_folding + YMR022W_folding + YER100W_folding + YIL030C_folding → sec_Cue1p_Ubc6p_Ubc7p_Doa10p_complex  (endoplasmic reticulum membrane)

10325. sec_Cue1p_Ubc6p_Ubc7p_Hrd1p_Hrd3p_Der1p_complex_formation
   YMR264W_folding + YMR022W_folding + YLR207W_folding + 2 YOL013C_folding + YER100W_folding + YBR201W_folding → sec_Cue1p_Ubc6p_Ubc7p_Hrd1p_Hrd3p_Der1p_complex  (endoplasmic reticulum membrane)

10326. sec_Mnn1p_complex_formation
   YER001W_folding → sec_Mnn1p_complex  (Golgi membrane)

10327. YAL007C ERAD misfold sec Kar2p complex (YAL007C_misfold_ERAD_sec_Kar2p_complex)
   5 H2O + 5 ATP + YAL007C → 5 H+ + 5 phosphate + 5 ADP + YAL007C_misf  (endoplasmic reticulum)

10328. YAL007C_ERAD2B
   YAL007C_misf → YAL007C_misf_G1  (endoplasmic reticulum)

10329. YAL007C_ER no real function3 (YAL007C_ERAD3B)
   YAL007C_misf_G1 → YAL007C_misf_G2  (endoplasmic reticulum)

10330. YAL007C_ER no real function4 (YAL007C_ERAD4B)
   YAL007C_misf_G2 → YAL007C_misf_G3  (endoplasmic reticulum)

10331. YAL007C_GPImisfoldII (YAL007C_ERAD5B)
   YAL007C_misf_G3 → YAL007C_misf_G4  (endoplasmic reticulum)

10332. YAL007C sec Cue1p Ubc6p Ubc7p Hrd1p Hrd3p Der1p complex (YAL007C_ERADM_sec_Cue1p_Ubc6p_Ubc7p_Hrd1p_Hrd3p_Der1p_complex)
   YAL007C_misf_G4 → YAL007C_misf_G5  (endoplasmic reticulum)

10333. YAL007C_ERADM2_sec_Cue1p_Ubc6p_Ubc7p_Doa10p_complex
   YAL007C_misf_G4 → YAL007C_misf_G5  (endoplasmic reticulum)

10334. YAL007C_cycle_accumulation
   YAL007C_misf → YAL007C_misf2  (endoplasmic reticulum)

10335. YAL007C cycle accumulation sec acc kar2p complex (YAL007C_cycle_accumulation_sec_acc_Kar2p_complex)
   50 H2O + 50 ATP + YAL007C_misf2 → 50 H+ + 50 phosphate + 50 ADP + YAL007C_misfolding_acc  (endoplasmic reticulum)

10336. YAL007C ERAD sec Dsk2p Rad23p Uba1p complex (YAL007C_ERAD7C_sec_Dsk2p_Rad23p_Uba1p_complex)
   YAL007C_misf_G6 → YAL007C_misfolding  (cytoplasm)

10337. YAL007C_degradation_misfolding_c
   YAL007C_misfolding → YAL007C_subunit  (cytoplasm)

10338. r_YAL007C_subunit_degradation
   247 H2O + 247 ATP + YAL007C_subunit → 247 H+ + 247 phosphate + 13 L-glutamate + 3 L-methionine + 12 L-alanine + 5 L-glutamine + 247 ADP + 12 L-aspartate + 8 L-glycine + 6 L-arginine + 13 L-asparagine + 16 L-serine + 2 L-cysteine + L-histidine + 18 L-isoleucine + 3 L-proline + 15 L-threonine + 2 L-tryptophan + 9 L-tyrosine + 18 L-leucine + 13 L-lysine + 9 L-phenylalanine + 13 L-valine  (cytoplasm)

10339. YAL007C_COPII_TransM_ERGL1B_sec_Sec12p_Sar1p_Sec23p_Sec24p_Bet1p_Bos1p_complex Pre budding complex forming for soluble proteins (YAL007C_COPII_TransM_ERGL1B_sec_Sec12p_Sar1p_Sec23p_Sec24p_Bet1p_Bos1p_complex)
   H2O + GTP + YAL007C → H+ + phosphate + GDP + YAL007C_COP_coated  (endoplasmic reticulum)

10340. YAL007C Mature (YAL007C_Mature)
   YAL007C → YAL007C_mature  (Golgi)

10341. YAR002C A ERAD misfold sec Kar2p complex (YAR002C_A_misfold_ERAD_sec_Kar2p_complex)
   6 H2O + 6 ATP + YAR002C_A → 6 H+ + 6 phosphate + 6 ADP + YAR002C_A_misf  (endoplasmic reticulum)

10342. YAR002C_A_ERAD2B
   YAR002C_A_misf → YAR002C_A_misf_G1  (endoplasmic reticulum)

10343. YAR002C_A_ER no real function3 (YAR002C_A_ERAD3B)
   YAR002C_A_misf_G1 → YAR002C_A_misf_G2  (endoplasmic reticulum)

10344. YAR002C_A_ER no real function4 (YAR002C_A_ERAD4B)
   YAR002C_A_misf_G2 → YAR002C_A_misf_G3  (endoplasmic reticulum)

10345. YAR002C A GPImisfoldII (YAR002C_A_ERAD5B)
   YAR002C_A_misf_G3 → YAR002C_A_misf_G4  (endoplasmic reticulum)

10346. YAR002C A sec Cue1p Ubc6p Ubc7p Hrd1p Hrd3p Der1p complex (YAR002C_A_ERADM_sec_Cue1p_Ubc6p_Ubc7p_Hrd1p_Hrd3p_Der1p_complex)
   YAR002C_A_misf_G4 → YAR002C_A_misf_G5  (endoplasmic reticulum)

10347. YAR002C_A_ERADM2_sec_Cue1p_Ubc6p_Ubc7p_Doa10p_complex
   YAR002C_A_misf_G4 → YAR002C_A_misf_G5  (endoplasmic reticulum)

10348. YAR002C_A_cycle_accumulation
   YAR002C_A_misf → YAR002C_A_misf2  (endoplasmic reticulum)

10349. YAR002C A cycle accumulation sec acc kar2p complex (YAR002C_A_cycle_accumulation_sec_acc_Kar2p_complex)
   60 H2O + 60 ATP + YAR002C_A_misf2 → 60 H+ + 60 phosphate + 60 ADP + YAR002C_A_misfolding_acc  (endoplasmic reticulum)

10350. YAR002C A ERAD sec Dsk2p Rad23p Uba1p complex (YAR002C_A_ERAD7C_sec_Dsk2p_Rad23p_Uba1p_complex)
   YAR002C_A_misf_G6 → YAR002C_A_misfolding  (cytoplasm)

10351. YAR002C_A_degradation_misfolding_c
   YAR002C_A_misfolding → YAR002C_A_subunit  (cytoplasm)

10352. r_YAR002C_A_subunit_degradation
   256 H2O + 256 ATP + YAR002C_A_subunit → 256 H+ + 256 phosphate + 12 L-glutamate + 4 L-methionine + 16 L-alanine + 12 L-glutamine + 256 ADP + 15 L-aspartate + 14 L-glycine + 8 L-arginine + 5 L-asparagine + 11 L-serine + 3 L-cysteine + 6 L-histidine + 15 L-isoleucine + L-proline + 9 L-threonine + 4 L-tryptophan + 6 L-tyrosine + 16 L-leucine + 19 L-lysine + 10 L-phenylalanine + 12 L-valine  (cytoplasm)

10353. YAR002C_A_COPII_TransM_ERGL1B_sec_Sec12p_Sar1p_Sec23p_Sec24p_Bet1p_Bos1p_complex Pre budding complex forming for soluble proteins (YAR002C_A_COPII_TransM_ERGL1B_sec_Sec12p_Sar1p_Sec23p_Sec24p_Bet1p_Bos1p_complex)
   H2O + GTP + YAR002C_A → H+ + phosphate + GDP + YAR002C_A_COP_coated  (endoplasmic reticulum)

10354. YAR002C_A Mature (YAR002C_A_Mature)
   YAR002C_A → YAR002C_A_mature  (Golgi)

10355. YBL040C ERAD misfold sec Kar2p complex (YBL040C_misfold_ERAD_sec_Kar2p_complex)
   6 H2O + 6 ATP + YBL040C → 6 H+ + 6 phosphate + 6 ADP + YBL040C_misf  (endoplasmic reticulum)

10356. YBL040C_ERAD2B
   YBL040C_misf → YBL040C_misf_G1  (endoplasmic reticulum)

10357. YBL040C_ER no real function3 (YBL040C_ERAD3B)
   YBL040C_misf_G1 → YBL040C_misf_G2  (endoplasmic reticulum)

10358. YBL040C_ER no real function4 (YBL040C_ERAD4B)
   YBL040C_misf_G2 → YBL040C_misf_G3  (endoplasmic reticulum)

10359. YBL040C_GPImisfoldII (YBL040C_ERAD5B)
   YBL040C_misf_G3 → YBL040C_misf_G4  (endoplasmic reticulum)

10360. YBL040C sec Cue1p Ubc6p Ubc7p Hrd1p Hrd3p Der1p complex (YBL040C_ERADM_sec_Cue1p_Ubc6p_Ubc7p_Hrd1p_Hrd3p_Der1p_complex)
   YBL040C_misf_G4 → YBL040C_misf_G5  (endoplasmic reticulum)

10361. YBL040C_ERADM2_sec_Cue1p_Ubc6p_Ubc7p_Doa10p_complex
   YBL040C_misf_G4 → YBL040C_misf_G5  (endoplasmic reticulum)

10362. YBL040C_cycle_accumulation
   YBL040C_misf → YBL040C_misf2  (endoplasmic reticulum)

10363. YBL040C cycle accumulation sec acc kar2p complex (YBL040C_cycle_accumulation_sec_acc_Kar2p_complex)
   60 H2O + 60 ATP + YBL040C_misf2 → 60 H+ + 60 phosphate + 60 ADP + YBL040C_misfolding_acc  (endoplasmic reticulum)

10364. YBL040C ERAD sec Dsk2p Rad23p Uba1p complex (YBL040C_ERAD7C_sec_Dsk2p_Rad23p_Uba1p_complex)
   YBL040C_misf_G6 → YBL040C_misfolding  (cytoplasm)

10365. YBL040C_degradation_misfolding_c
   YBL040C_misfolding → YBL040C_subunit  (cytoplasm)

10366. r_YBL040C_subunit_degradation
   284 H2O + 284 ATP + YBL040C_subunit → 284 H+ + 284 phosphate + 5 L-glutamate + 8 L-methionine + 11 L-alanine + 5 L-glutamine + 284 ADP + 6 L-aspartate + 10 L-glycine + 8 L-arginine + 6 L-asparagine + 15 L-serine + 8 L-histidine + 21 L-isoleucine + 4 L-proline + 17 L-threonine + 5 L-tryptophan + 15 L-tyrosine + 33 L-leucine + 15 L-lysine + 18 L-phenylalanine + 10 L-valine  (cytoplasm)

10367. YBL040C_COPII_TransM_ERGL1B_sec_Sec12p_Sar1p_Sec23p_Sec24p_Bet1p_Bos1p_complex Pre budding complex forming for soluble proteins (YBL040C_COPII_TransM_ERGL1B_sec_Sec12p_Sar1p_Sec23p_Sec24p_Bet1p_Bos1p_complex)
   H2O + GTP + YBL040C → H+ + phosphate + GDP + YBL040C_COP_coated  (endoplasmic reticulum)

10368. YBL040C Mature (YBL040C_Mature)
   YBL040C → YBL040C_mature  (Golgi)

10369. YBL050W ERAD misfold sec Kar2p complex (YBL050W_misfold_ERAD_sec_Kar2p_complex)
   7 H2O + 7 ATP + YBL050W → 7 H+ + 7 phosphate + 7 ADP + YBL050W_misf  (endoplasmic reticulum)

10370. YBL050W_ERAD2B
   YBL050W_misf → YBL050W_misf_G1  (endoplasmic reticulum)

10371. YBL050W_ER no real function3 (YBL050W_ERAD3B)
   YBL050W_misf_G1 → YBL050W_misf_G2  (endoplasmic reticulum)

10372. YBL050W_ER no real function4 (YBL050W_ERAD4B)
   YBL050W_misf_G2 → YBL050W_misf_G3  (endoplasmic reticulum)

10373. YBL050W_GPImisfoldII (YBL050W_ERAD5B)
   YBL050W_misf_G3 → YBL050W_misf_G4  (endoplasmic reticulum)

10374. YBL050W_Survaliancecplx formation of misfoled protein_Yos9p_Hrd3p_Hrd1p_Usa1p_Der1p (YBL050W_ERADL_sec_Cue1p_Ubc6p_Ubc7p_Yos9p_Hrd1p_Hrd3p_Der1p_Usa1p_complex)
   YBL050W_misf_G4 → YBL050W_misf_G5  (endoplasmic reticulum)

10375. YBL050W_cycle_accumulation
   YBL050W_misf → YBL050W_misf2  (endoplasmic reticulum)

10376. YBL050W cycle accumulation sec acc kar2p complex (YBL050W_cycle_accumulation_sec_acc_Kar2p_complex)
   70 H2O + 70 ATP + YBL050W_misf2 → 70 H+ + 70 phosphate + 70 ADP + YBL050W_misfolding_acc  (endoplasmic reticulum)

10377. YBL050W ERAD sec Dsk2p Rad23p Uba1p complex (YBL050W_ERAD7C_sec_Dsk2p_Rad23p_Uba1p_complex)
   YBL050W_misf_G6 → YBL050W_misfolding  (cytoplasm)

10378. YBL050W_degradation_misfolding_c
   YBL050W_misfolding → YBL050W_subunit  (cytoplasm)

10379. r_YBL050W_subunit_degradation
   379 H2O + 379 ATP + YBL050W_subunit → 379 H+ + 379 phosphate + 24 L-glutamate + 5 L-methionine + 30 L-alanine + 15 L-glutamine + 379 ADP + 24 L-aspartate + 17 L-glycine + 10 L-arginine + 15 L-asparagine + 25 L-serine + 7 L-cysteine + 3 L-histidine + 14 L-isoleucine + 3 L-proline + 6 L-threonine + 3 L-tryptophan + 11 L-tyrosine + 30 L-leucine + 27 L-lysine + 15 L-phenylalanine + 9 L-valine  (cytoplasm)

10380. YBL050W_s_COPII_normal_ERGL1A_sec_Sec12p_Sar1p_Sec23p_Sec24p_Erv29p_Bet1p_Bos1p_complex Pre budding complex forming for soluble proteins (YBL050W_COPII_normal_ERGL1A_sec_Sec12p_Sar1p_Sec23p_Sec24p_Erv29p_Bet1p_Bos1p_complex)
   H2O + GTP + YBL050W → H+ + phosphate + GDP + YBL050W_COP_coated  (endoplasmic reticulum)

10381. YBL050W Mature (YBL050W_Mature)
   YBL050W → YBL050W_mature  (Golgi)

10382. YBR015C_degradation_misfolding_c
   YBR015C_misfolding → YBR015C_subunit  (cytoplasm)

10383. r_YBR015C_subunit_degradation
   748 H2O + 748 ATP + YBR015C_subunit → 748 H+ + 748 phosphate + 34 L-glutamate + 10 L-methionine + 34 L-alanine + 9 L-glutamine + 748 ADP + 48 L-aspartate + 35 L-glycine + 16 L-arginine + 35 L-asparagine + 42 L-serine + 6 L-cysteine + 11 L-histidine + 27 L-isoleucine + 25 L-proline + 34 L-threonine + 4 L-tryptophan + 36 L-tyrosine + 54 L-leucine + 54 L-lysine + 31 L-phenylalanine + 32 L-valine  (cytoplasm)

10384. YBR015C M8 GLNG Golgi N linked glycosylation I sec Och1p complex (YBR015C_GLNG_Golgi_N_linked_glycosylation_I_sec_Och1p_complex)
   3 GDP-alpha-D-mannose + YBR015C_M8 → 3 GDP + YBR015C_M8_GNG_G1  (Golgi)

10385. YBR015C M8 GLNG Golgi N linked glycosylation II sec MPOLI complex (YBR015C_GLNG_Golgi_N_linked_glycosylation_II_sec_MPOLI_complex)
   27 GDP-alpha-D-mannose + YBR015C_M8_GNG_G1 → 27 GDP + YBR015C_M8_GNG_G2  (Golgi)

10386. YBR015C M8 GLNG Golgi N linked glycosylation III sec MPoLII complex (YBR015C_GLNG_Golgi_N_linked_glycosylation_III_sec_MPoLII_complex)
   90 GDP-alpha-D-mannose + YBR015C_M8_GNG_G2 → 90 GDP + YBR015C_M8_GNG_G3  (Golgi)

10387. YBR015C M8 GLNG Golgi N linked glycosylation II sec Mnn1p Mnn2p Mnn5p complex (YBR015C_GLNG_Golgi_N_linked_glycosylation_II_sec_Mnn1p_Mnn2p_Mnn5p_complex)
   3 GDP-alpha-D-mannose + YBR015C_M8_GNG_G3 → 3 GDP + YBR015C_M8_GNG_G4  (Golgi)

10388. YBR015C_M8_GNG_G4 Mature (YBR015C_Mature)
   YBR015C_M8_GNG_G4 → YBR015C_M8_GNG_G4_mature  (Golgi)

10389. YBR170C ERAD misfold sec Kar2p complex (YBR170C_misfold_ERAD_sec_Kar2p_complex)
   15 H2O + 15 ATP + YBR170C → 15 H+ + 15 phosphate + 15 ADP + YBR170C_misf  (endoplasmic reticulum)

10390. YBR170C_ERAD2B
   YBR170C_misf → YBR170C_misf_G1  (endoplasmic reticulum)

10391. YBR170C_ER no real function3 (YBR170C_ERAD3B)
   YBR170C_misf_G1 → YBR170C_misf_G2  (endoplasmic reticulum)

10392. YBR170C_ER no real function4 (YBR170C_ERAD4B)
   YBR170C_misf_G2 → YBR170C_misf_G3  (endoplasmic reticulum)

10393. YBR170C_GPImisfoldII (YBR170C_ERAD5B)
   YBR170C_misf_G3 → YBR170C_misf_G4  (endoplasmic reticulum)

10394. YBR170C_Survaliancecplx formation of misfoled protein_Yos9p_Hrd3p_Hrd1p_Usa1p_Der1p (YBR170C_ERADL_sec_Cue1p_Ubc6p_Ubc7p_Yos9p_Hrd1p_Hrd3p_Der1p_Usa1p_complex)
   YBR170C_misf_G4 → YBR170C_misf_G5  (endoplasmic reticulum)

10395. YBR170C_cycle_accumulation
   YBR170C_misf → YBR170C_misf2  (endoplasmic reticulum)

10396. YBR170C cycle accumulation sec acc kar2p complex (YBR170C_cycle_accumulation_sec_acc_Kar2p_complex)
   150 H2O + 150 ATP + YBR170C_misf2 → 150 H+ + 150 phosphate + 150 ADP + YBR170C_misfolding_acc  (endoplasmic reticulum)

10397. YBR170C ERAD sec Dsk2p Rad23p Uba1p complex (YBR170C_ERAD7C_sec_Dsk2p_Rad23p_Uba1p_complex)
   YBR170C_misf_G6 → YBR170C_misfolding  (cytoplasm)

10398. YBR170C_degradation_misfolding_c
   YBR170C_misfolding → YBR170C_subunit  (cytoplasm)

10399. r_YBR170C_subunit_degradation
   754 H2O + 754 ATP + YBR170C_subunit → 754 H+ + 754 phosphate + 47 L-glutamate + 17 L-methionine + 25 L-alanine + 27 L-glutamine + 754 ADP + 34 L-aspartate + 39 L-glycine + 22 L-arginine + 30 L-asparagine + 52 L-serine + 10 L-cysteine + 18 L-histidine + 36 L-isoleucine + 24 L-proline + 25 L-threonine + 7 L-tryptophan + 22 L-tyrosine + 48 L-leucine + 40 L-lysine + 25 L-phenylalanine + 33 L-valine  (cytoplasm)

10400. YBR170C_s_COPII_normal_ERGL1A_sec_Sec12p_Sar1p_Sec23p_Sec24p_Erv29p_Bet1p_Bos1p_complex Pre budding complex forming for soluble proteins (YBR170C_COPII_normal_ERGL1A_sec_Sec12p_Sar1p_Sec23p_Sec24p_Erv29p_Bet1p_Bos1p_complex)
   H2O + GTP + YBR170C → H+ + phosphate + GDP + YBR170C_COP_coated  (endoplasmic reticulum)

10401. YBR170C Mature (YBR170C_Mature)
   YBR170C → YBR170C_mature  (Golgi)

10402. YBR170C_mature_GLER3_final demand (YBR170C_GLER3_Final_demand)
   YBR170C_mature → YBR170C_folding  (endoplasmic reticulum)

10403. YBR171W_degradation_misfolding_c
   YBR171W_misfolding → YBR171W_subunit  (cytoplasm)

10404. r_YBR171W_subunit_degradation
   240 H2O + 240 ATP + YBR171W_subunit → 240 H+ + 240 phosphate + 20 L-glutamate + 4 L-methionine + 9 L-alanine + 9 L-glutamine + 240 ADP + 6 L-aspartate + 5 L-glycine + 10 L-arginine + 9 L-asparagine + 13 L-serine + 3 L-cysteine + 2 L-histidine + 15 L-isoleucine + 4 L-proline + 4 L-threonine + 3 L-tryptophan + 7 L-tyrosine + 21 L-leucine + 20 L-lysine + 8 L-phenylalanine + 14 L-valine  (cytoplasm)

10405. YBR171W M8 GLNG Golgi N linked glycosylation I sec Och1p complex (YBR171W_GLNG_Golgi_N_linked_glycosylation_I_sec_Och1p_complex)
   2 GDP-alpha-D-mannose + YBR171W_M8 → 2 GDP + YBR171W_M8_GNG_G1  (Golgi)

10406. YBR171W M8 GLNG Golgi N linked glycosylation II sec MPOLI complex (YBR171W_GLNG_Golgi_N_linked_glycosylation_II_sec_MPOLI_complex)
   18 GDP-alpha-D-mannose + YBR171W_M8_GNG_G1 → 18 GDP + YBR171W_M8_GNG_G2  (Golgi)

10407. YBR171W M8 GLNG Golgi N linked glycosylation III sec MPoLII complex (YBR171W_GLNG_Golgi_N_linked_glycosylation_III_sec_MPoLII_complex)
   60 GDP-alpha-D-mannose + YBR171W_M8_GNG_G2 → 60 GDP + YBR171W_M8_GNG_G3  (Golgi)

10408. YBR171W M8 GLNG Golgi N linked glycosylation II sec Mnn1p Mnn2p Mnn5p complex (YBR171W_GLNG_Golgi_N_linked_glycosylation_II_sec_Mnn1p_Mnn2p_Mnn5p_complex)
   2 GDP-alpha-D-mannose + YBR171W_M8_GNG_G3 → 2 GDP + YBR171W_M8_GNG_G4  (Golgi)

10409. YBR171W_M8_GNG_G4 Mature (YBR171W_Mature)
   YBR171W_M8_GNG_G4 → YBR171W_M8_GNG_G4_mature  (Golgi)

10410. YBR201W ERAD misfold sec Kar2p complex (YBR201W_misfold_ERAD_sec_Kar2p_complex)
   5 H2O + 5 ATP + YBR201W → 5 H+ + 5 phosphate + 5 ADP + YBR201W_misf  (endoplasmic reticulum)

10411. YBR201W_ERAD2B
   YBR201W_misf → YBR201W_misf_G1  (endoplasmic reticulum)